Valine, leucine and isoleucine biosynthesis in Tetrapisispora blattae (strain ATCC 34711 / CBS 6284 / DSM 70876 / NBRC 10599 / NRRL Y-10934 / UCD 77-7)
Subsystem of Path2Models BMID000000142127, a genome-scale metabolic model of Tetrapisispora blattae (strain ATCC 34711 / CBS 6284 / DSM 70876 / NBRC 10599 / NRRL Y-10934 / UCD 77-7). It holds 22 reactions and 10 genes.
The model assigns no subsystems; reactions are grouped by the KEGG pathway of their KEGG reaction, so a group may be only a fragment of its pathway. Arrows are two-way because the pipeline did not curate directions.

- 3-hydroxy-3-methyl-2-oxobutanoate <=> 2-acetyllactate in the intracellular. 2-Acetolactate methylmutase (EC 1.1.1.86, 5.4.99.3), encoded by ILV5.
- H(+) + 2 pyruvate <=> CO(2) + 2-acetyllactate in the intracellular. pyruvate:pyruvate acetaldehydetransferase (decarboxylating) (EC 2.2.1.6, 4.1.3.18), encoded by ILV6 or ILV2.
- NADH(2-) + CO(2) + 2-oxobutanoate <=> D-erythro-3-methylmalate(2-) + NAD(+) in the intracellular. (2R,3S)-3-methylmalate:NAD+ oxidoreductase (EC 1.1.1.85, 1.1.1.n5), encoded by LEU2.
- H(+) + NADH(2-) + (2S)-2-isopropyl-3-oxosuccinate(2-) <=> NAD(+) + (2R,3S)-3-isopropylmalate(2-) in the intracellular. 3-Isopropylmalate:NAD+ oxidoreductase (EC 1.1.1.85), encoded by LEU2.
- (2R,3S)-3-isopropylmalate(2-) <=> 2-isopropylmaleate(2-) + H2O in the intracellular. 3-Isopropylmalate hydro-lyase (EC 4.2.1.33), encoded by LEU1.
- (2S)-2-isopropylmalate(2-) <=> 2-isopropylmaleate(2-) + H2O in the intracellular. 2-Isopropylmalate hydro-lyase (EC 4.2.1.33), encoded by LEU1.
- H(+) + NADH(2-) + NH4(+) + 4-methyl-2-oxopentanoate <=> L-leucine zwitterion + H2O + NAD(+) in the intracellular. L-leucine:NAD+ oxidoreductase (deaminating) (EC 1.4.1.9), encoded by BAT2 or BAT1.
- 4-methyl-2-oxopentanoate + L-glutamate <=> L-leucine zwitterion + 2-oxoglutarate in the intracellular. L-Leucine:2-oxoglutarate aminotransferase (EC 2.6.1.42, 2.6.1.6, 2.6.1.67), encoded by BAT2 or BAT1.
- 3-methyl-2-oxobutanoate + L-glutamate <=> L-valine zwitterion + 2-oxoglutarate in the intracellular. L-Valine:2-oxoglutarate aminotransferase (EC 2.6.1.42, 2.6.1.6), encoded by BAT2 or BAT1.
- 2-oxoglutarate + L-isoleucine zwitterion <=> (S)-3-methyl-2-oxovalerate + L-glutamate in the intracellular. L-Isoleucine:2-oxoglutarate aminotransferase (EC 2.6.1.42, 2.6.1.67), encoded by BAT2 or BAT1.
- H2O + (S)-3-methyl-2-oxovalerate <=> (2R,3R)-2,3-dihydroxy-3-methylpentanoate in the intracellular. (R)-2,3-Dihydroxy-3-methylpentanoate hydro-lyase (EC 4.2.1.9), encoded by ILV3.
- H(+) + (R)-3-hydroxy-3-methyl-2-oxopentanoate + NADPH <=> (2R,3R)-2,3-dihydroxy-3-methylpentanoate + NADP(+) in the intracellular. (R)-2,3-Dihydroxy-3-methylpentanoate:NADP+ oxidoreductase (isomerizing) (EC 1.1.1.86), encoded by ILV5.
- H(+) + 3-hydroxy-3-methyl-2-oxobutanoate + NADPH <=> NADP(+) + 2,3-dihydroxy-3-methylbutanoate in the intracellular. (R)-2,3-Dihydroxy-3-methylbutanoate:NADP+ oxidoreductase (isomerizing) (EC 1.1.1.86), encoded by ILV5.
- 2,3-dihydroxy-3-methylbutanoate <=> H2O + 3-methyl-2-oxobutanoate in the intracellular. 2,3-Dihydroxy-3-methylbutanoate hydro-lyase (EC 4.2.1.9), encoded by ILV3.
- H2O + acetyl-CoA(4-) + 3-methyl-2-oxobutanoate <=> H(+) + CoA + (2S)-2-isopropylmalate(2-) in the intracellular. acetyl-CoA:3-methyl-2-oxobutanoate C-acetyltransferase (thioester-hydrolysing, carboxymethyl-forming) (EC 2.3.3.13, 4.1.3.12), encoded by TBLA0B01350.
- 3-methyl-2-oxobutanoate + L-alanine zwitterion <=> L-valine zwitterion + pyruvate in the intracellular. L-Valine:pyruvate aminotransferase (EC 2.6.1.66), encoded by BAT2 or BAT1.
- H(+) + 2-oxobutanoate + pyruvate <=> (S)-2-hydroxy-2-ethyl-3-oxobutanoate + CO(2) in the intracellular. pyruvate:2-oxobutanoate acetaldehydetransferase (decarboxylating) (EC 2.2.1.6, 4.1.3.18), encoded by ILV6 or ILV2.
- (S)-2-hydroxy-2-ethyl-3-oxobutanoate <=> (R)-3-hydroxy-3-methyl-2-oxopentanoate in the intracellular. (S)-2-Aceto-2-hydroxybutanoate:NADP+ oxidoreductase (isomerizing) (EC 1.1.1.86, 5.4.99.3), encoded by ILV5.
- H(+) + (2S)-2-isopropyl-3-oxosuccinate(2-) <=> CO(2) + 4-methyl-2-oxopentanoate in the intracellular. R01652 (EC 1.1.1.85), encoded by LEU2.
- H(+) + NADH(2-) + NH4(+) + 3-methyl-2-oxobutanoate <=> L-valine zwitterion + H2O + NAD(+) in the intracellular. L-Valine:NAD+ oxidoreductase(deaminating) (EC 1.4.1.23, 1.4.1.9), encoded by BAT2 or BAT1.
- H2O + L-isoleucine zwitterion + NAD(+) <=> H(+) + NADH(2-) + NH4(+) + (S)-3-methyl-2-oxovalerate in the intracellular. L-Isoleucine:NAD+ oxidoreductase(deaminating) (EC 1.4.1.9), encoded by BAT2 or BAT1.
- NH4(+) + 2-oxobutanoate <=> L-threonine zwitterion in the intracellular. L-threonine ammonia-lyase (2-oxobutanoate-forming) (EC 4.3.1.19), encoded by ILV1.